Porphyrin and chlorophyll metabolism in Mycoplasmoides pneumoniae
Subsystem of 2104.464 (emmamglass/PATHGENN), a genome-scale metabolic model of Mycoplasmoides pneumoniae. It holds 3 reactions and 2 genes.
The model file names no subsystems; reactions are grouped by the subsystem or pathway that their identifiers have in BiGG, VMH, KEGG or MetaCyc, so a group may be only a fragment of its pathway.
Gene identifiers with a prefix, such as pth:PTH_0951, appear to be sequence matches in KEGG and can belong to other species.

- S-Adenosyl-L-methionine + Cobalt-precorrin 5B <-> S-Adenosyl-homocysteine + Cobalt-precorrin 6 + H+ in the cytosol. S-Adenosyl-L-Methionine:Cobalt-Precorrin-5B (C1)-Methyltransferase (EC 2.1.1.195), encoded by pth:PTH_0951.
- Co2+ + Sirohydrochlorin <-> Cobalt-precorrin 2 + 2 H+ in the cytosol. Anaerobic Cobalt Chelatase (EC 4.99.1.3), encoded by kal:KALB_1452.
- Divinylprotochlorophyllide + NADPH + H+ -> Divinyl chlorophyllide a + NADP in the cytosol. RXN-5285 (EC 1.3.1.33), no gene assigned.